Tyrosine metabolism in Campylobacter jejuni subsp jejuni 2008 1025
Subsystem of AGORA2 Campylobacter jejuni subsp jejuni 2008 1025, a genome-scale metabolic model of Campylobacter jejuni subsp jejuni 2008 1025, version 2.01. It holds 7 reactions and 11 genes.

reaction | equation | compartment | EC | gene rule | PMID
34DHOXPEGOX: 3, 4-Dihydroxyphenylethyleneglycol:NAD+ Oxidoreductase | 3,4-Dihydroxymandelaldehyde + H+ + NADH <=> 3,4-Dihydroxyphenylethyleneglycol + NAD+ | cytosol | 1.1.1.1 | WP_002890598.1 or CJE145_RS05510 | -
L_AROND: Arogenate dehydrogenase (NAD+) | L-Arogenate + NAD+ <=> CO2 + NADH + L-tyrosine | cytosol | 1.3.1.43 | 889250.3.906_24.peg | -
2IMZS: 2-iminoacetate synthase | S-Adenosyl-L-methionine + NADPH + L-tyrosine <=> 5-Deoxyadenosine + H+ + Iminoglycine + L-methionine + NADP+ + p-Cresol | cytosol | - | 889250.3.576.peg | -
TYRTA: Tyrosine Transaminase | 2-Oxoglutarate + L-tyrosine <=> 3-(4-hydroxyphenyl)pyruvate + L-glutamate | cytosol | 2.6.1.1, 2.6.1.5, 2.6.1.57, 2.6.1.9 | 889250.3.1317_21.peg or 889250.3.1466_21.peg or 889250.3.197_17_20.peg or 889250.3.197_17_20.peg | -
PPND: prephenate dehydrogenase | NAD+ + Prephenate => 3-(4-hydroxyphenyl)pyruvate + CO2 + NADH | cytosol | 1.3.1.12 | 889250.3.906_24.peg | -
PPND2: PrephenateNADP+ oxidoreductase(decarboxylating) | NADP+ + Prephenate => 3-(4-hydroxyphenyl)pyruvate + CO2 + NADPH | cytosol | 1.3.1.13 | CJE145_RS04240 or WP_002851653.1 | -
PTPT: ATP:[protein]-L-tyrosine O-phosphotransferase (receptor-type) | ATP + H+ + Protein tyrosine <=> Protein Tyrosine Phosphate + ADP | cytosol | - | WP_002857695.1 or WP_002890142.1 | -